pyrimidine ribonucleosides salvage III in an organism or community that the file does not name
Subsystem of GCA_010120595.1 (dienerlab/2026_strain_course), a genome-scale metabolic model of an organism or community that the file does not name. It holds 3 reactions and 1 gene.

1. Uridine ribohydrolase, EC 3.2.2.3
   H2O + Uridine <=> Uracil + D-Ribose  (cytosol)
   Genes: CP038020_1_535

2. Uridine ribohydrolase, EC 3.2.2.3
   H2O + Uridine <=> Uracil + beta-D-Ribofuranose  (cytosol)
   Genes: CP038020_1_535

3. Cytidine ribohydrolase, EC 3.2.2.3
   H2O + Cytidine <=> D-Ribose + Cytosine  (cytosol)
   Genes: CP038020_1_535